Psychrobacter_sp__S23_bc19__testmultiplegenomes_RAST_fbamodel_SEED_model (TheMEMOLab/SalmonMicrobialGenomeAtlas_SMGA): Lysine degradation
Organism: Psychrobacter sp.
4 reactions and 3 genes.
The model file names no subsystems; reactions are grouped by the subsystem or pathway that their identifiers have in BiGG, VMH, KEGG or MetaCyc, so a group may be only a fragment of its pathway.

1. L-lysine,NADPH:oxygen oxidoreductase (6-hydroxylating) (rxn00311_c0), EC 1.14.13.59
   NADPH + O2 + L-Lysine → H2O + NADP + N6-Hydroxy-L-lysine  (cytosol_0)
   Genes: Psychrobacter_sp._S23_bc19__testmultiplegenomes.RAST.CDS.1638

2. Acetyl-CoA:N6-hydroxy-L-lysine 6-acetyltransferase (rxn02266_c0), EC 2.3.1.102
   Acetyl-CoA + N6-Hydroxy-L-lysine → CoA + N6-Acetyl-N6-hydroxylysine  (cytosol_0)
   Genes: Psychrobacter_sp._S23_bc19__testmultiplegenomes.RAST.CDS.1637

3. 6-Amino-2-oxohexanoate cyclation (rxn02916_c0)
   2-Oxo-6-aminocaproate → H2O + H+ + delta1-Piperideine-2-carboxylate  (cytosol_0)
   Genes: unknown gene

4. L-Lysine 2,3-aminomutase (rxn00321_c0), EC 5.4.3.2
   L-Lysine ⇌ L-beta-Lysine  (cytosol_0)
   Genes: Psychrobacter_sp._S23_bc19__testmultiplegenomes.RAST.CDS.407